One subsystem of SRR9220567.asm1 (Gibbons-Lab/2021_microbiome_course_data), a genome-scale metabolic model of an organism or community that the file does not name: 10 reactions and 8 genes.
The model file names no subsystems; reactions are grouped by the subsystem or pathway that their identifiers have in BiGG, VMH, KEGG or MetaCyc, so a group may be only a fragment of its pathway.

- CTP + H2O + H+ → Ammonium + UTP in the cytosol. DCTP deaminase (EC 3.5.4.13), encoded by k141_164_59.
- H2O + UTP → H+ + Phosphate + UDP in the cytosol. Nucleoside-triphosphatase (UTP) (EC 3.1.3.2, 3.6.1.15, 3.6.1.39, 3.6.1.5), encoded by k141_286_26.
- Reduced FMN + UTP → DUTP + FMN C17H19N4O9P + H2O in the cytosol. RNTR4_2, encoded by k141_486_105.
- 5,6-dihydrouracil + H2O → N-Carbamoyl-beta-alanine + H+ in the cytosol. Dihydropyrimidinase (EC 3.5.2.2), encoded by k141_292_10.
- N-Carbamoyl-beta-alanine + H2O + 2 H+ → Beta-Alanine + CO2 + Ammonium in the cytosol. Beta-ureidopropionase (EC 3.5.1.6), no gene assigned.
- Cytosine + Alpha-D-Ribose 1-phosphate ⇌ Cytidine + Phosphate in the cytosol. Pyrimidine-nucleoside phosphorylase (cytosine) (EC 2.4.2.2), encoded by k141_480_39.
- Cytidine + ITP → CMP + H+ + IDP in the cytosol. ITP:cytidine 5'-phosphotransferase (EC 2.7.1.48), encoded by k141_164_58.
- H+ + IDP + Phosphoenolpyruvate → ITP + Pyruvate in the cytosol. Pyruvate kinase(5) (EC 2.7.1.40), encoded by k141_152_107 or k141_283_5.
- ITP + Uridine → H+ + IDP + UMP in the cytosol. Uridine kinase (ITP:Uridine) (EC 2.7.1.48), encoded by k141_164_58.
- CTP + Reduced FMN → DCTP + FMN C17H19N4O9P + H2O in the cytosol. RNTR3_2, encoded by k141_486_105.

Genes: k141_164_59, k141_292_10, k141_164_58, k141_286_26, k141_152_107, k141_283_5, k141_480_39, k141_486_105

Subsystem: Pyrimidine metabolism